A KEGG organism pathway
Organism: Mucilaginibacter tundrae (Prokaryotes > Bacteria > Bacteroidota > Mucilaginibacter)
The steps and any description are KEGG's general ones. This genome's genes are matched to them by orthology.
Only part of this genome's gene assignments is listed here.

## Reactions
- Xanthosine 5'-phosphate => GMP. ATP + Xanthosine 5'-phosphate + Ammonia <=> AMP + Diphosphate + GMP (R01230, EC 6.3.5.2). Catalysed by GMP synthase (glutamine-hydrolysing): guaA (HDF19_09590).
- Xanthosine 5'-phosphate => GMP. ATP + Xanthosine 5'-phosphate + L-Glutamine + H2O <=> AMP + Diphosphate + GMP + L-Glutamate (R01231, EC 6.3.5.2). Catalysed by GMP synthase (glutamine-hydrolysing): guaA.
- UMP <=> UDP. ATP + UMP <=> ADP + UDP (R00158, EC 2.7.4.22). Catalysed by uridylate kinase: pyrH (HDF19_03320).
- dCTP => dUTP. dCTP + H2O <=> dUTP + Ammonia (R02325, EC 3.5.4.13). Catalysed by dCTP deaminase: dcd (HDF19_01535).

This pathway is Nucleotide metabolism - Mucilaginibacter tundrae.
KEGG pathway mtud01232
Class: Pathway map
